EMBL GEMs Slackia exigua ATCC 700122: Butanoate metabolism
Organism: Slackia exigua ATCC 700122
3 reactions and 1 gene.
The model file names no subsystems; reactions are grouped by the subsystem or pathway that their identifiers have in BiGG, VMH, KEGG or MetaCyc, so a group may be only a fragment of its pathway.

reaction | equation | compartment | EC | gene rule | PMID
Butyrate kinase | ATP + Butyrate (n-C4:0) => ADP + Butanoyl phosphate | cytosol | 2.7.2.7 | buk [WP_006362917_1] | -
Phosphate butyryltransferase | Butanoyl-CoA + Phosphate <=> Coenzyme A + Butanoyl phosphate | cytosol | 2.3.1.19 | - | -
HCO3 equilibration reaction | CO2 + H2O <=> H+ + Bicarbonate | cytosol | 4.2.1.1 | none (spontaneous) | -